Ubiquinone and other terpenoid-quinone biosynthesis in Helicobacter pylori (strain HPAG1)
Subsystem of Path2Models BMID000000141789, a genome-scale metabolic model of Helicobacter pylori (strain HPAG1). It holds 11 reactions and 6 genes.
The model assigns no subsystems; reactions are grouped by the KEGG pathway of their KEGG reaction, so a group may be only a fragment of its pathway. Arrows are two-way because the pipeline did not curate directions.

- H(+) + 4-Hydroxy-3-polyprenylbenzoate ⇌ CO(2) + 2-Polyprenylphenol in the intracellular. 4-hydroxy-3-polyprenylbenzoate carboxy-lyase (EC 4.1.1.-), encoded by HPAG1_0996 or HPAG1_1437.
- H(+) + 4-hydroxy-3-octaprenylbenzoate ⇌ CO(2) + 2-octaprenylphenol in the intracellular. 3-octaprenyl-4-hydroxybenzoate carboxy-lyase (EC 4.1.1.-), encoded by HPAG1_0996 or HPAG1_1437 or MetaCyc_GH1F_1475_MONOMER.
- 3-(all-trans-octaprenyl)benzene-1,2-diol + H2O + NADP(+) ⇌ H(+) + 2-octaprenylphenol + dioxygen + NADPH in the intracellular. R04987 (EC 1.14.13.-), no gene assigned.
- H(+) + Phylloquinone + S-adenosyl-L-homocysteine ⇌ S-adenosyl-L-methionine + demethylphylloquinone in the intracellular. R06859 (EC 2.1.1.163), encoded by HPAG1_1430.
- H(+) + S-adenosyl-L-homocysteine + Menaquinone ⇌ S-adenosyl-L-methionine + 2-Demethylmenaquinone in the intracellular. S-adenosyl-L-methione:demethylmenaquinone methyltransferase (EC 2.1.1.163), encoded by HPAG1_1430.
- S-adenosyl-L-homocysteine + 2-Polyprenyl-3-methyl-6-methoxy-1,4-benzoquinone ⇌ S-adenosyl-L-methionine + 2-Polyprenyl-6-methoxy-1,4-benzoquinone in the intracellular. R08774 (EC 2.1.1.201), encoded by HPAG1_1430.
- H(+) + S-adenosyl-L-homocysteine + 2-Octaprenyl-3-methyl-6-methoxy-1,4-benzoquinone ⇌ S-adenosyl-L-methionine + 6-methoxy-2-octaprenyl-1,4-benzoquinone in the intracellular. methyltransferase (EC 2.1.1.163, 2.1.1.201), encoded by HPAG1_1430.
- H(+) + 2-methoxy-6-(all-trans-octaprenyl)phenol + S-adenosyl-L-homocysteine ⇌ S-adenosyl-L-methionine + 3-(all-trans-octaprenyl)benzene-1,2-diol in the intracellular. S-adenosyl-L-methionine:3-(all-trans-octaprenyl)benzene-1,2-diol 2-O-methyltransferase (EC 2.1.1.222, 2.1.1.64), no gene assigned.
- 2-oxoglutarate + L-tyrosine zwitterion ⇌ 3-(4-hydroxyphenyl)pyruvate + L-glutamate in the intracellular. L-tyrosine:2-oxoglutarate aminotransferase (EC 2.6.1.1, 2.6.1.5, 2.6.1.57, 2.6.1.9), encoded by HPAG1_0655.
- H(+) + diphosphate(3-) + 4-Hydroxy-3-polyprenylbenzoate ⇌ 4-hydroxybenzoate + all-trans-Polyprenyl diphosphate in the intracellular. Polyisopentenylpyrolinate:4-hydroxybenzoate nonaprenyltransferase (EC 2.5.1.-, 2.5.1.39), encoded by HPAG1_1307.
- 4-hydroxybenzoate + all-trans-Octaprenyl diphosphate ⇌ diphosphate(3-) + 4-hydroxy-3-octaprenylbenzoate in the intracellular. all-trans-octaprenyl-diphosphate:4-hydroxybenzoate 3-octaprenyltransferase (EC 2.5.1.-, 2.5.1.39), encoded by HPAG1_1307.

Genes: HPAG1_0996, HPAG1_1437, MetaCyc_GH1F_1475_MONOMER, HPAG1_1307, HPAG1_1430, HPAG1_0655